Pathway: 2-Oxocarboxylic acid metabolism - Gordonia phthalatica
KEGG pathway goq01210
Organism: Gordonia phthalatica (Prokaryotes > Bacteria > Actinomycetota > Gordonia)
Derived from the reference map by orthology, which does not show that the pathway is active here.
Only part of this genome's gene assignments is listed here.
Class: Pathway map

2-Oxocarboxylic acids, also called 2-oxo acids and alpha-keto acids, are the most elementary set of metabolites that includes pyruvate (2-oxopropanoate), 2-oxobutanoate, oxaloacetate (2-oxosuccinate) and 2-oxoglutarate. This diagram illustrates the architecture of chain extension and modification reaction modules for 2-oxocarboxylic acids. The chain extension module RM001 is a tricarboxylic pathway where acetyl-CoA derived carbon is used to extend the chain length by one. The chain modification modules RM002 (including RM032) and RM033, together with a reductive amination step (RC00006 or RC00036), generate basic and branched-chain amino acids, respectively. The modification module RM030 is used in the biosynthesis of glucosinolates, a class of plant secondary metabolites, for conversion to oxime followed by addition of thio-glucose moiety. Furthermore, the chain extension from 2-oxoadipate to 2-oxosuberate is followed by coenzyme B biosynthesis in methonogenic archaea.

## Valine/isoleucine biosynthesis, pyruvate => valine / 2-oxobutanoate => isoleucine (module M00019, complete in this genome)
1) Pyruvate => (S)-2-Acetolactate. (S)-2-Acetolactate + CO2 <=> 2 Pyruvate (R00226, EC 2.2.1.6). Catalysed by acetolactate synthase I/II/III large subunit: ACH46_14160, ACH46_19945; acetolactate synthase I/III small subunit: ACH46_14155.
2) (S)-2-Acetolactate => 3-Hydroxy-3-methyl-2-oxobutanoic acid. Reaction R05071.
3) 3-Hydroxy-3-methyl-2-oxobutanoic acid => (R)-2,3-Dihydroxy-3-methylbutanoate. Reaction R04440.
4) (R)-2,3-Dihydroxy-3-methylbutanoate => 3-Methyl-2-oxobutanoic acid. (R)-2,3-Dihydroxy-3-methylbutanoate <=> 3-Methyl-2-oxobutanoic acid + H2O (R04441, EC 4.2.1.9). Catalysed by dihydroxy-acid dehydratase: ACH46_18180.
5) 3-Methyl-2-oxobutanoic acid <=> L-Valine. L-Valine + 2-Oxoglutarate <=> 3-Methyl-2-oxobutanoic acid + L-Glutamate (R01214, EC 2.6.1.42). Catalysed by branched-chain amino acid aminotransferase: ACH46_12755.
6) New starting compound: 2-Oxobutanoate => (S)-2-Aceto-2-hydroxybutanoate. Pyruvate + 2-Oxobutanoate <=> (S)-2-Aceto-2-hydroxybutanoate + CO2 (R08648, EC 2.2.1.6). Catalysed by acetolactate synthase I/II/III large subunit: ACH46_14160, ACH46_19945; acetolactate synthase I/III small subunit: ACH46_14155.
7) (S)-2-Aceto-2-hydroxybutanoate => (R)-3-Hydroxy-3-methyl-2-oxopentanoate. Reaction R05069.
8) (R)-3-Hydroxy-3-methyl-2-oxopentanoate => (R)-2,3-Dihydroxy-3-methylpentanoate. Reaction R05068.
9) (R)-2,3-Dihydroxy-3-methylpentanoate => (S)-3-Methyl-2-oxopentanoic acid. (R)-2,3-Dihydroxy-3-methylpentanoate <=> (S)-3-Methyl-2-oxopentanoic acid + H2O (R05070, EC 4.2.1.9). Catalysed by dihydroxy-acid dehydratase: ACH46_18180.
10) (S)-3-Methyl-2-oxopentanoic acid <=> L-Isoleucine. L-Isoleucine + 2-Oxoglutarate <=> (S)-3-Methyl-2-oxopentanoic acid + L-Glutamate (R02199, EC 2.6.1.42). Catalysed by branched-chain amino acid aminotransferase: ACH46_12755.

## Citrate cycle, first carbon oxidation, oxaloacetate => 2-oxoglutarate (module M00010, complete in this genome)
1) Oxaloacetate + Acetyl-CoA => Citrate. Citrate + CoA <=> Acetyl-CoA + H2O + Oxaloacetate (R00351, EC 2.3.3.1, 2.3.3.5). Catalysed by citrate synthase: ACH46_03960, ACH46_06395, ACH46_06730.
2) Citrate => Isocitrate. Citrate <=> cis-Aconitate + H2O (R01325, EC 4.2.1.3). Catalysed by aconitate hydratase: acnA (ACH46_07950), acnA (ACH46_10250). Then: Isocitrate <=> cis-Aconitate + H2O (R01900, EC 4.2.1.3). Catalysed by aconitate hydratase: acnA. Alternatively: Citrate <=> Isocitrate (R01324, EC 4.2.1.3). Catalysed by aconitate hydratase: acnA.
3) Isocitrate => 2-Oxoglutarate. Reaction R01899 then R00268 or R00267 or R00709.

## Ectoine biosynthesis, aspartate => ectoine (module M00033, complete in this genome)
1) L-Aspartate => 4-Phospho-L-aspartate. ATP + L-Aspartate <=> ADP + 4-Phospho-L-aspartate (R00480, EC 2.7.2.4). Catalysed by aspartate kinase: ACH46_01880.
2) 4-Phospho-L-aspartate => L-Aspartate 4-semialdehyde. L-Aspartate 4-semialdehyde + Orthophosphate + NADP+ <=> 4-Phospho-L-aspartate + NADPH + H+ (R02291, EC 1.2.1.11). Catalysed by aspartate-semialdehyde dehydrogenase: ACH46_01885.
3) L-Aspartate 4-semialdehyde => L-2,4-Diaminobutanoate. L-Glutamate + L-Aspartate 4-semialdehyde <=> 2-Oxoglutarate + L-2,4-Diaminobutanoate (R06977, EC 2.6.1.76). Catalysed by diaminobutyrate-2-oxoglutarate transaminase: ACH46_08300.
4) L-2,4-Diaminobutanoate => N(gamma)-Acetyldiaminobutyrate. L-2,4-Diaminobutanoate + Acetyl-CoA <=> N(gamma)-Acetyldiaminobutyrate + CoA (R06978, EC 2.3.1.178). Catalysed by L-2,4-diaminobutyric acid acetyltransferase: ACH46_08305.
5) N(gamma)-Acetyldiaminobutyrate => Ectoine. N(gamma)-Acetyldiaminobutyrate <=> H2O + Ectoine (R06979, EC 4.2.1.108). Catalysed by L-ectoine synthase: ectC (ACH46_08295).

## Further reactions
N-Acetyl-L-glutamate 5-semialdehyde => N-Acetylornithine. N-Acetylornithine + 2-Oxoglutarate <=> N-Acetyl-L-glutamate 5-semialdehyde + L-Glutamate (R02283, EC 2.6.1.11). Catalysed by acetylornithine/N-succinyldiaminopimelate aminotransferase: ACH46_11815.
3-Methyl-2-oxobutanoic acid + Acetyl-CoA => alpha-Isopropylmalate. alpha-Isopropylmalate + CoA <=> Acetyl-CoA + 3-Methyl-2-oxobutanoic acid + H2O (R01213, EC 2.3.3.13). Catalysed by 2-isopropylmalate synthase: ACH46_01850.
2-Oxoglutarate <=> L-Glutamate. L-Alanine + 2-Oxoglutarate <=> Pyruvate + L-Glutamate (R00258, EC 2.6.1.2). Catalysed by alanine-synthesizing transaminase: ACH46_05805, ACH46_18755.
2-Oxoglutarate => Succinyl-CoA. 2-Oxoglutarate + CoA + NAD+ <=> Succinyl-CoA + CO2 + NADH + H+ (R08549, EC 1.2.1.105). Catalysed by dihydrolipoyl dehydrogenase: ACH46_02575; multifunctional 2-oxoglutarate metabolism enzyme: kgd (ACH46_07035).
2-Oxoadipate => Glutaryl-CoA. 2-Oxoadipate + CoA + NAD+ <=> Glutaryl-CoA + CO2 + NADH + H+ (R01933, EC 1.2.1.-). Catalysed by dihydrolipoyl dehydrogenase: ACH46_02575.
Pyruvate => Acetyl-CoA. Pyruvate + CoA + NAD+ <=> Acetyl-CoA + CO2 + NADH + H+ (R00209, EC 1.2.1.104). Catalysed by pyruvate dehydrogenase E1 component: ACH46_13000; dihydrolipoyl dehydrogenase: ACH46_02575; pyruvate dehydrogenase E2 component (dihydrolipoyllysine-residue acetyltransferase): ACH46_12770.
3-Methyl-2-oxobutanoic acid => 2-Methylpropanoyl-CoA. 3-Methyl-2-oxobutanoic acid + CoA + NAD+ <=> 2-Methylpropanoyl-CoA + CO2 + NADH + H+ (R01210, EC 1.2.1.25). Catalysed by 2-oxoisovalerate dehydrogenase E1 component subunit alpha: ACH46_00930; 2-oxoisovalerate dehydrogenase E1 component subunit beta: ACH46_00935; dihydrolipoyl dehydrogenase: ACH46_02575; 2-oxoisovalerate dehydrogenase E2 component (dihydrolipoyl transacylase): ACH46_00940.
2-Oxobutanoate <=> (S)-2-Aminobutanoate. (S)-2-Aminobutanoate + 2-Oxoglutarate <=> 2-Oxobutanoate + L-Glutamate (R10991, EC 2.6.1.42). Catalysed by branched-chain amino acid aminotransferase: ACH46_12755.
(S)-3-Methyl-2-oxopentanoic acid => (S)-2-Methylbutanoyl-CoA. (S)-3-Methyl-2-oxopentanoic acid + CoA + NAD+ <=> (S)-2-Methylbutanoyl-CoA + CO2 + NADH + H+ (R03171, EC 1.2.1.25). Catalysed by 2-oxoisovalerate dehydrogenase E1 component subunit alpha: ACH46_00930; 2-oxoisovalerate dehydrogenase E1 component subunit beta: ACH46_00935; dihydrolipoyl dehydrogenase: ACH46_02575; 2-oxoisovalerate dehydrogenase E2 component (dihydrolipoyl transacylase): ACH46_00940.
4-Methyl-2-oxopentanoate <=> L-Leucine. L-Leucine + 2-Oxoglutarate <=> 4-Methyl-2-oxopentanoate + L-Glutamate (R01090, EC 2.6.1.42). Catalysed by branched-chain amino acid aminotransferase: ACH46_12755.
4-Methyl-2-oxopentanoate => 3-Methylbutanoyl-CoA. 4-Methyl-2-oxopentanoate + CoA + NAD+ <=> 3-Methylbutanoyl-CoA + CO2 + NADH + H+ (R01651, EC 1.2.1.25). Catalysed by 2-oxoisovalerate dehydrogenase E1 component subunit alpha: ACH46_00930; 2-oxoisovalerate dehydrogenase E1 component subunit beta: ACH46_00935; dihydrolipoyl dehydrogenase: ACH46_02575; 2-oxoisovalerate dehydrogenase E2 component (dihydrolipoyl transacylase): ACH46_00940.
Links 2-Oxo-5-methylthiopentanoic acid and Homomethionine. 2-Oxo-5-methylthiopentanoic acid + L-Amino acid <=> Homomethionine + 2-Oxo acid (R08622, EC 2.6.1.-). Catalysed by branched-chain amino acid aminotransferase: ACH46_12755.
Links 2-Oxo-6-methylthiohexanoic acid and Dihomomethionine. 2-Oxo-6-methylthiohexanoic acid + L-Amino acid <=> Dihomomethionine + 2-Oxo acid (R08626, EC 2.6.1.-). Catalysed by branched-chain amino acid aminotransferase: ACH46_12755.

## Modules complete in this genome
Valine/isoleucine biosynthesis, pyruvate => valine / 2-oxobutanoate => isoleucine (M00019)
Ectoine biosynthesis, aspartate => ectoine (M00033)
Citrate cycle, first carbon oxidation, oxaloacetate => 2-oxoglutarate (M00010)
Citrate cycle, second carbon oxidation, 2-oxoglutarate => oxaloacetate (M00011)
Leucine biosynthesis, 2-oxoisovalerate => 2-oxoisocaproate (M00432)
Pyruvate oxidation, pyruvate => acetyl-CoA (M00307)

## Related pathways
Citrate cycle (TCA cycle); Arginine biosynthesis; Alanine, aspartate and glutamate metabolism; Glycine, serine and threonine metabolism; Cysteine and methionine metabolism; Valine, leucine and isoleucine biosynthesis; Lysine biosynthesis; Lysine degradation; Pyruvate metabolism; Propanoate metabolism; Methane metabolism
